A KEGG organism pathway
Organism: Rippkaea orientalis PCC 8801 (Prokaryotes > Bacteria > Cyanobacteriota > Rippkaea)
Derived from the reference map by orthology, which does not show that the pathway is active here.

Reactions:
* Phenol => 4-Hydroxybenzoate. 4-Hydroxybenzoate <=> Phenol + CO2 (R01238, EC 4.1.1.61). Catalysed by flavin prenyltransferase: PCC8801_3724.
* 1-Hydroxymethylnaphthalene => 1-Naphthaldehyde. 1-Hydroxymethylnaphthalene + NAD+ <=> 1-Naphthaldehyde + NADH + H+ (R06917, EC 1.1.1.1). Catalysed by S-(hydroxymethyl)glutathione dehydrogenase / alcohol dehydrogenase: PCC8801_3587.
* (2-Naphthyl)methanol => 2-Naphthaldehyde. (2-Naphthyl)methanol + NAD+ <=> 2-Naphthaldehyde + NADH + H+ (R06927, EC 1.1.1.1). Catalysed by S-(hydroxymethyl)glutathione dehydrogenase / alcohol dehydrogenase: PCC8801_3587.

This pathway is Degradation of aromatic compounds - Rippkaea orientalis PCC 8801.
KEGG pathway cyp01220
Class: Pathway map
